Selenocompound metabolism in Campylobacter jejuni 32488
Subsystem of 1338035.3 (emmamglass/Bacterial_Pathogens_GENRE_Database), a genome-scale metabolic model of Campylobacter jejuni 32488. It holds 10 reactions and 22 genes.
The model file names no subsystems; reactions are grouped by the subsystem or pathway that their identifiers have in BiGG, VMH, KEGG or MetaCyc, so a group may be only a fragment of its pathway.
Identifiers like ant:Arnit_3091 are KEGG genes, often of other species, which seem to stand in for this genome's matching genes.

1. ATP:selenate adenylyltransferase, EC 2.7.7.4
   Selenate + ATP <-> Adenylylselenate + PPi  (cytosol)
   Genes: ant:Arnit_3091 or cje:Cj1609 or bju:BJ6T_83700 or taz:TREAZ_1731 or cjz:M635_02960 or cad:Curi_c25190 or ccoi:YSU_00810 or pmob:HG718_01310 or esa:ESA_00540 or cjz:M635_02955

2. Hydrogen selenide:NADP+ oxidoreductase, EC 1.8.1.-, 1.8.1.9
   Selenite + 3 NADPH + 4 H+ <-> 3 H2O + 3 NADP + Selenide  (cytosol)
   Genes: cjs:CJS3_0145 or cje:Cj0559 or bbev:BBEV_2608 or tsm:ASU32_13775

3. CHLREDRAFT_179884 aminotransferase-like protein [SP:A8JGE3_CHLRE], EC 4.4.1.16
   Selenocysteine + AH2 <-> L-Alanine + Selenide + A  (cytosol)
   Genes: hor:Hore_20010

4. Selenide,Water Dikinase, EC 2.7.9.3
   H2O + ATP + Selenide <-> Phosphate + AMP + H+ + Selenophosphate  (cytosol)
   Genes: cjer:H730_08810

5. Selenocysteine synthase, EC 2.9.1.1
   Selenophosphate + L-Seryl-tRNA(Sec) <-> L-Selenocysteinyl-tRNA(Sec) + Phosphate + 2 H+  (cytosol)
   Genes: cjz:M635_02585

6. methaneselenol:NADP+ oxidoreductase, EC 1.8.1.9
   Methylselenic acid + 2 NADPH + 3 H+ <-> Methaneselenol + 2 H2O + 2 NADP  (cytosol)
   Genes: cjs:CJS3_0145 or cje:Cj0559 or bbev:BBEV_2608 or tsm:ASU32_13775

7. Selenomethionine methanethiol-lyase (deaminating), EC 4.4.1.1, 4.4.1.11
   Selenomethionine + H2O <-> Methaneselenol + NH3 + 2-Oxobutyrate  (cytosol)
   Genes: cbi:CLJ_B0032

8. Selenocystathionine L-homocysteine-lyase (deaminating), EC 4.4.1.8
   Selenocystathionine + H2O <-> Selenohomocysteine + NH3 + Pyruvate  (cytosol)
   Genes: cjq:UC78_1336

9. 5-methyltetrahydropteroyltri-L-glutamate:L-selenohomocysteine Se-methyltransferase, EC 2.1.1.13, 2.1.1.14
   5-Methyltetrahydropteroyltri-L-glutamate + Selenohomocysteine <-> Tetrahydropteroyltri-L-glutamate + Selenomethionine  (cytosol)
   Genes: daa:AKL17_2636 or cjz:M635_01695

10. Selenomethionine:tRNAMet ligase (AMP-forming), EC 6.1.1.10
   ATP + 2 H+ + Selenomethionine + tRNA(Met) <-> Selenomethionyl-tRNA(Met) + PPi + AMP  (cytosol)
   Genes: cje:Cj0838c

Genes: ant:Arnit_3091, cje:Cj1609, bju:BJ6T_83700, taz:TREAZ_1731, cjz:M635_02960, cad:Curi_c25190, ccoi:YSU_00810, pmob:HG718_01310, esa:ESA_00540, cjz:M635_02955, cjz:M635_02585, cjs:CJS3_0145, cje:Cj0559, bbev:BBEV_2608, tsm:ASU32_13775, cjq:UC78_1336, cje:Cj0838c, hor:Hore_20010, daa:AKL17_2636, cjz:M635_01695, cjer:H730_08810, cbi:CLJ_B0032